Selenocompound metabolism in Methylacidiphilum infernorum (isolate V4)
Subsystem of Path2Models BMID000000142022, a genome-scale metabolic model of Methylacidiphilum infernorum (isolate V4). It holds 8 reactions and 10 genes.
The model assigns no subsystems; reactions are grouped by the KEGG pathway of their KEGG reaction, so a group may be only a fragment of its pathway. Arrows are two-way because the pipeline did not curate directions.

1. Hydrogen selenide:NADP+ oxidoreductase, EC 1.8.1.2, 1.8.1.9
   2 H(+) + 3 H2O + 3 NADP(+) + hydrogen selenide <-> 5 H(+) + selenous acid + 3 NADPH  (intracellular)
   Genes: Minf_1043
   KEGG R03596

2. R09367
   H(+) + selenous acid + 4 glutathione <-> glutathione disulfide(2-) + 3 H2O + selenodiglutathione(2-)  (intracellular)
   KEGG R09367

3. L-selenocysteine selenide-lyase (L-alanine-forming), EC 4.4.1.16
   H(+) + L-alanine zwitterion + an oxidized electron acceptor + hydrogen selenide <-> AH2 + L-selenocysteine zwitterion  (intracellular)
   Genes: Minf_0299 or MetaCyc_GJEI_306_MONOMER or MetaCyc_GJEI_990_MONOMER
   KEGG R03599

4. ATP:selenate adenylyltransferase, EC 2.7.7.4
   2 H(+) + selenic acid + ATP <-> 2 H(+) + diphosphate(3-) + adenosine 5'-phosphoselenate  (intracellular)
   Genes: Minf_1879 or Minf_1880 or MetaCyc_GJEI_1917_MONOMER
   KEGG R04929

5. Selenomethionine:tRNAMet ligase (AMP-forming), EC 6.1.1.10
   diphosphate(3-) + AMP + Sem-tRNA(Met) <-> L-selenomethionine + ATP + tRNA(Met)  (intracellular)
   Genes: Minf_0076
   KEGG R04773

6. 5-methyltetrahydropteroyltri-L-glutamate:L-selenohomocysteine Se-methyltransferase, EC 2.1.1.13, 2.1.1.14
   5 H(+) + L-selenomethionine + tetrahydropteroyltri-L-glutamate(4-) <-> 5 H(+) + selenohomocysteine + 5-methyltetrahydropteroyltri-L-glutamate(4-)  (intracellular)
   Genes: Minf_0258 or MetaCyc_GJEI_265_MONOMER
   KEGG R09365

7. Se-methyl-L-selenocysteine methaneselenol-lyase (deaminating; pyruvate-forming), EC 4.4.1.16
   H2O + Se-methyl-L-selenocysteine zwitterion <-> NH4(+) + pyruvate + methylselenol  (intracellular)
   Genes: Minf_0299
   KEGG R09366

8. methaneselenol:NADP+ oxidoreductase, EC 1.8.1.9
   2 H2O + 2 NADP(+) + methylselenol <-> 2 H(+) + Methylselenic acid + 2 NADPH  (intracellular)
   Genes: Minf_1043
   KEGG R09372